Path2Models BMID000000141227: Lipoic acid metabolism
Organism: Coxiella burnetii (strain CbuG_Q212)
4 reactions and 2 genes.
The model assigns no subsystems; reactions are grouped by the KEGG pathway of their KEGG reaction, so a group may be only a fragment of its pathway. Arrows are two-way because the pipeline did not curate directions.

- 2 5'-deoxyadenosine + 2 L-methionine zwitterion + a [lipoyl-carrier protein] N6-lipoyl-L-lysine <=> 2 S-adenosyl-L-methionine + Protein N6-(octanoyl)lysine + 2 a sulfur acceptor in the intracellular. protein N6-(octanoyl)lysine:sulfur sulfurtransferase (EC 2.8.1.8), encoded by CbuG_0745.
- apoprotein + octanoyl-[acyl-carrier protein] <=> Protein N6-(octanoyl)lysine + holo-[acyl-carrier protein] in the intracellular. octanoyl-[acp]:protein N6-octanoyltransferase (EC 2.3.1.181), encoded by CbuG_0746.
- holo-[acyl-carrier protein] + a [lipoyl-carrier protein] N6-lipoyl-L-lysine <=> Lipoyl-[acp] + apoprotein in the intracellular. lipoyl-[acp]:protein N6-lipoyltransferase (EC 2.3.1.181), encoded by CbuG_0746.
- 2 5'-deoxyadenosine + 2 L-methionine zwitterion + Lipoyl-[acp] <=> 2 S-adenosyl-L-methionine + 2 a sulfur acceptor + octanoyl-[acyl-carrier protein] in the intracellular. octanoyl-[acp]:sulfur sulfurtransferase (EC 2.8.1.8), encoded by CbuG_0745.

Genes: CbuG_0745, CbuG_0746